Gut microbiome atlas model msp_0878: Starch and sucrose metabolism
Organism: Bifidobacterium gallinarum == saeculare  (metagenomic species pangenome msp_0878)
15 reactions.
The model file names no subsystems; reactions are grouped by the subsystem or pathway that their identifiers have in BiGG, VMH, KEGG or MetaCyc, so a group may be only a fragment of its pathway.

1. beta-D-Glucoside glucohydrolase (rxn00020), EC 3.2.1.21
   H2O + CELB -> 2 beta-D-Glucose  (cytosol)

2. 1,4-beta-D-Glucan glucohydrolase (rxn00222), EC 3.2.1.74, 3.2.1.21
   H2O + CELB -> 2 D-Glucose  (cytosol)

3. Cellobiose:orthophosphate alpha-D-glucosyltransferase (rxn00698), EC 2.4.1.20
   Phosphate + H+ + CELB <-> D-Glucose + Glucose-1-phosphate  (cytosol)

4. Amylomaltase (maltotriose) (rxn08126), EC 2.4.1.25
   Maltose + Amylotriose <-> D-Glucose + Maltotetraose  (cytosol)

5. Amylomaltase (maltotetraose) (rxn08127), EC 2.4.1.25
   Maltose + Maltotetraose <-> D-Glucose + Maltopentaose  (cytosol)

6. Amylomaltase (maltopentaose) (rxn08128), EC 2.4.1.25
   Maltose + Maltopentaose <-> D-Glucose + Maltohexaose  (cytosol)

7. Sucrose:orthophosphate alpha-D-glucosyltransferase (rxn00577), EC 2.4.1.7
   Phosphate + H+ + Sucrose <-> D-Fructose + Glucose-1-phosphate  (cytosol)

8. ATP:alpha-D-glucose-1-phosphate adenyltransferase (rxn00695), EC 2.7.7.27
   ATP + Glucose-1-phosphate <-> PPi + ADPglucose  (cytosol)

9. 1,4-alpha-D-Glucan:orthophosphate alpha-D-glucosyltransferase (rxn06096), EC 2.4.1.1
   Phosphate + H+ + Starch <-> Glucose-1-phosphate + Amylose  (cytosol)

10. Protein-N(pai)-phosphohistidine:sugar N(pai)-phosphotransferase (rxn05899), EC 2.7.1.69
   H+ + Sucrose + Protein N-pros-phosphohistidine -> 6-Phosphosucrose + Protein histidine  (cytosol)

11. Sucrose 6-phosphate fructohydrolase (rxn02760), EC 3.2.1.26
   H2O + 6-Phosphosucrose -> D-glucose-6-phosphate + D-Fructose  (cytosol)

12. D-Glucoside glucohydrolase (rxn06403), EC 3.2.1.21
   H2O + D-Glucoside -> D-Glucose + ROH  (cytosol)

13. 1,4-alpha-D-Glucan maltohydrolase (rxn06097), EC 3.2.1.2
   Starch -> 4 D-Glucose + Maltose  (cytosol)

14. alpha-D-Glucoside glucohydrolase (rxn00022), EC 3.2.1.20
   H2O + Maltose -> 2 D-Glucose  (cytosol)

15. Maltose alpha-D-glucosylmutase (rxn01134), EC 5.4.99.16
   Maltose <-> TRHL  (cytosol)